Primary amine metabolism in Salmonella enterica subsp enterica serovar Gallinarum str 287 91
Subsystem of AGORA2 Salmonella enterica subsp enterica serovar Gallinarum str 287 91, a genome-scale metabolic model of Salmonella enterica subsp enterica serovar Gallinarum str 287 91, version 2.01. It holds 3 reactions and 3 genes.

reaction | equation | compartment | EC | gene rule | PMID
Octopamine hydro-lyase (deaminating) | p-Hydroxyphenylethanolamine ⇌ (4-hydroxyphenyl)acetaldehyde + Ammonium | cytosol | - | WP_001530644.1 or SG_RS11660 | -
NADH:trimethylamine-N-oxide oxidoreductase, irreversible | FAD + H2O + trimethylamine → FADH2 + H+ + Trimethylamine N-oxide | cytosol | - | SG_RS18325 | -
NADH:trimethylamine-N-oxide oxidorductase, irreversible | 2 H+ + NADH + Trimethylamine N-oxide → H2O + NAD+ + trimethylamine | cytosol | - | SG_RS18325 | -